Novobiocin biosynthesis in Bacillus cereus (strain AH820)
Subsystem of Path2Models BMID000000140499, a genome-scale metabolic model of Bacillus cereus (strain AH820). It holds 2 reactions and 5 genes.
The model assigns no subsystems; reactions are grouped by the KEGG pathway of their KEGG reaction, so a group may be only a fragment of its pathway. Arrows are two-way because the pipeline did not curate directions.

- 2-oxoglutarate + L-tyrosine zwitterion <-> 3-(4-hydroxyphenyl)pyruvate + L-glutamate in the intracellular. L-tyrosine:2-oxoglutarate aminotransferase (EC 2.6.1.1, 2.6.1.5, 2.6.1.57, 2.6.1.9), encoded by BCAH820_1639 or BCAH820_1612 or BCAH820_2955.
- prephenate + NAD(+) <-> NADH(2-) + CO(2) + 3-(4-hydroxyphenyl)pyruvate in the intracellular. Prephenate:NAD+ oxidoreductase(decarboxylating) (EC 1.3.1.12, 1.3.1.43, 1.3.1.52), encoded by BCAH820_2954 or MetaCyc_GHSL_2967_MONOMER.